A KEGG organism pathway
Organism: Ammonicoccus fulvus (Prokaryotes > Bacteria > Actinomycetota > Ammonicoccus) (part 1 of 7)
Genes are placed on KEGG's reference pathway by orthology. The organism may not use every step.

[Reaction sequence 1]
(1) CO2 + D-Ribulose 1,5-bisphosphate <=> 3-Phospho-D-glycerate. D-Ribulose 1,5-bisphosphate + CO2 + H2O <=> 2 3-Phospho-D-glycerate (R00024, EC 4.1.1.39). Catalysed by ribulose-bisphosphate carboxylase large chain: AADG42_17710; ribulose-bisphosphate carboxylase small chain: AADG42_17705.
(2) 3-Phospho-D-glycerate <=> 3-Phospho-D-glyceroyl phosphate. ATP + 3-Phospho-D-glycerate <=> ADP + 3-Phospho-D-glyceroyl phosphate (R01512, EC 2.7.2.3). Catalysed by phosphoglycerate kinase: AADG42_13350.
(3) 3-Phospho-D-glyceroyl phosphate <=> D-Glyceraldehyde 3-phosphate. D-Glyceraldehyde 3-phosphate + Orthophosphate + NAD+ <=> 3-Phospho-D-glyceroyl phosphate + NADH + H+ (R01061, EC 1.2.1.12). Catalysed by glyceraldehyde 3-phosphate dehydrogenase (phosphorylating): gap (AADG42_13355).
(4) D-Glyceraldehyde 3-phosphate <=> Glycerone phosphate (R01015, EC 5.3.1.1). Catalysed by triosephosphate isomerase (TIM): tpiA (AADG42_13345).
(5) D-Glyceraldehyde 3-phosphate + Glycerone phosphate <=> D-Fructose 1,6-bisphosphate. D-Fructose 1,6-bisphosphate <=> Glycerone phosphate + D-Glyceraldehyde 3-phosphate (R01068, EC 4.1.2.13). Catalysed by fructose-bisphosphate aldolase, class II: fbaA (AADG42_01430).
(6) D-Fructose 1,6-bisphosphate <=> D-Fructose 6-phosphate. D-Fructose 1,6-bisphosphate + H2O <=> D-Fructose 6-phosphate + Orthophosphate (R00762, EC 3.1.3.11). Catalysed by fructose-1,6-bisphosphatase I / sedoheptulose-1,7-bisphosphatase: AADG42_17735; fructose-1,6-bisphosphatase II: glpX (AADG42_10900).
(7) D-Fructose 6-phosphate + D-Glyceraldehyde 3-phosphate <=> D-Erythrose 4-phosphate + D-Xylulose 5-phosphate (R01067, EC 2.2.1.1). Catalysed by transketolase: tkt (AADG42_13315).
(8) D-Erythrose 4-phosphate + Glycerone phosphate <=> Sedoheptulose 1,7-bisphosphate. Sedoheptulose 1,7-bisphosphate <=> Glycerone phosphate + D-Erythrose 4-phosphate (R01829, EC 4.1.2.13). Catalysed by fructose-bisphosphate aldolase, class II: fbaA.
(9) From the product of step 7: D-Erythrose 4-phosphate + D-Fructose 6-phosphate <=> Sedoheptulose 7-phosphate + D-Glyceraldehyde 3-phosphate. Sedoheptulose 7-phosphate + D-Glyceraldehyde 3-phosphate <=> D-Erythrose 4-phosphate + D-Fructose 6-phosphate (R08575, EC 2.2.1.2). Catalysed by transaldolase: tal (AADG42_13320).
(10) From the product of step 8: Sedoheptulose 1,7-bisphosphate <=> Sedoheptulose 7-phosphate. Sedoheptulose 1,7-bisphosphate + H2O <=> Sedoheptulose 7-phosphate + Orthophosphate (R01845, EC 3.1.3.11, 3.1.3.37). Catalysed by fructose-1,6-bisphosphatase I / sedoheptulose-1,7-bisphosphatase: AADG42_17735.
(11) Sedoheptulose 7-phosphate + D-Glyceraldehyde 3-phosphate <=> D-Ribose 5-phosphate + D-Xylulose 5-phosphate (R01641, EC 2.2.1.1). Catalysed by transketolase: tkt.
(12) D-Ribose 5-phosphate <=> D-Ribulose 5-phosphate (R01056, EC 5.3.1.6). Catalysed by ribose 5-phosphate isomerase B: rpiB (AADG42_03590).
(13) From the product of step 11: D-Xylulose 5-phosphate <=> D-Ribulose 5-phosphate. D-Ribulose 5-phosphate <=> D-Xylulose 5-phosphate (R01529, EC 5.1.3.1). Catalysed by ribulose-phosphate 3-epimerase: rpe (AADG42_09630).
(14) D-Ribulose 5-phosphate <=> D-Ribulose 1,5-bisphosphate. ATP + D-Ribulose 5-phosphate <=> ADP + D-Ribulose 1,5-bisphosphate (R01523, EC 2.7.1.19). Catalysed by phosphoribulokinase: AADG42_17740.

[Reaction sequence 2]
(1) Acetyl-CoA + Oxaloacetate <=> Citrate. Citrate + CoA <=> Acetyl-CoA + H2O + Oxaloacetate (R00351, EC 2.3.3.1). Catalysed by citrate synthase: AADG42_16420.
(2) Citrate <=> Isocitrate. Citrate <=> cis-Aconitate + H2O (R01325, EC 4.2.1.3). Catalysed by aconitate hydratase A / 2-methylisocitrate dehydratase: AADG42_11390. Then: Isocitrate <=> cis-Aconitate + H2O (R01900, EC 4.2.1.3). Catalysed by aconitate hydratase A / 2-methylisocitrate dehydratase: AADG42_11390. Alternatively: Citrate <=> Isocitrate (R01324, EC 4.2.1.3). Catalysed by aconitate hydratase A / 2-methylisocitrate dehydratase: AADG42_11390.
(3) Isocitrate <=> 2-Oxoglutarate. Isocitrate + NADP+ <=> Oxalosuccinate + NADPH + H+ (R01899, EC 1.1.1.42). Catalysed by isocitrate dehydrogenase: AADG42_14595. Then: Oxalosuccinate <=> 2-Oxoglutarate + CO2 (R00268, EC 1.1.1.42). Catalysed by isocitrate dehydrogenase: AADG42_14595. Alternatively: Isocitrate + NADP+ <=> 2-Oxoglutarate + CO2 + NADPH + H+ (R00267, EC 1.1.1.42). Catalysed by isocitrate dehydrogenase: AADG42_14595.
(4) 2-Oxoglutarate + Enzyme N6-(lipoyl)lysine => [Dihydrolipoyllysine-residue succinyltransferase] S-succinyldihydrolipoyllysine. 2-Oxoglutarate + Thiamin diphosphate <=> 3-Carboxy-1-hydroxypropyl-ThPP + CO2 (R00621, EC 1.2.4.2). Catalysed by multifunctional 2-oxoglutarate metabolism enzyme: AADG42_08485. Then: 3-Carboxy-1-hydroxypropyl-ThPP + Enzyme N6-(lipoyl)lysine <=> [Dihydrolipoyllysine-residue succinyltransferase] S-succinyldihydrolipoyllysine + Thiamin diphosphate (R03316, EC 1.2.4.2). Catalysed by multifunctional 2-oxoglutarate metabolism enzyme: AADG42_08485. Alternatively: 2-Oxoglutarate + Enzyme N6-(lipoyl)lysine <=> [Dihydrolipoyllysine-residue succinyltransferase] S-succinyldihydrolipoyllysine + CO2 (R01700, EC 1.2.4.2). Catalysed by multifunctional 2-oxoglutarate metabolism enzyme: AADG42_08485.
(5) [Dihydrolipoyllysine-residue succinyltransferase] S-succinyldihydrolipoyllysine => Succinyl-CoA + Enzyme N6-(dihydrolipoyl)lysine. Succinyl-CoA + Enzyme N6-(dihydrolipoyl)lysine <=> CoA + [Dihydrolipoyllysine-residue succinyltransferase] S-succinyldihydrolipoyllysine (R02570, EC 2.3.1.61). Catalysed by multifunctional 2-oxoglutarate metabolism enzyme: AADG42_08485.
(6) Enzyme N6-(dihydrolipoyl)lysine <=> Enzyme N6-(lipoyl)lysine. Enzyme N6-(dihydrolipoyl)lysine + NAD+ <=> Enzyme N6-(lipoyl)lysine + NADH + H+ (R07618, EC 1.8.1.4). Catalysed by dihydrolipoyl dehydrogenase: lpdA (AADG42_10385), lpdA (AADG42_16035).
- Alternative to steps 4-5: 2-Oxoglutarate <=> Succinyl-CoA. 2 Reduced ferredoxin + Succinyl-CoA + CO2 + 2 H+ <=> 2 Oxidized ferredoxin + 2-Oxoglutarate + CoA (R01197, EC 1.2.7.11, 1.2.7.3). Catalysed by 2-oxoglutarate/2-oxoacid ferredoxin oxidoreductase subunit alpha: AADG42_16850; 2-oxoglutarate/2-oxoacid ferredoxin oxidoreductase subunit beta: AADG42_16855.
(7) Succinyl-CoA <=> Succinate. ATP + Succinate + CoA <=> ADP + Orthophosphate + Succinyl-CoA (R00405, EC 6.2.1.5). Catalysed by succinyl-CoA synthetase alpha subunit: sucD (AADG42_16090); succinyl-CoA synthetase beta subunit: sucC (AADG42_16095).
(8) Succinate <=> Fumarate. Quinone + Succinate <=> Hydroquinone + Fumarate (R02164, EC 1.3.5.1). Catalysed by succinate dehydrogenase flavoprotein subunit: AADG42_12570, AADG42_15545; succinate dehydrogenase iron-sulfur subunit: AADG42_12565, AADG42_15540; succinate dehydrogenase cytochrome b subunit: AADG42_12575, AADG42_15550.
(9) Fumarate <=> (S)-Malate. (S)-Malate <=> Fumarate + H2O (R01082, EC 4.2.1.2). Catalysed by fumarate hydratase, class I: AADG42_18925; fumarate hydratase, class II: fumC (AADG42_12495).
(10) (S)-Malate <=> Oxaloacetate. (S)-Malate + NAD+ <=> Oxaloacetate + NADH + H+ (R00342, EC 1.1.1.37). Catalysed by malate dehydrogenase: AADG42_16015.

[Reaction sequence 3]
(1) beta-D-Glucose 6-phosphate <=> D-Glucono-1,5-lactone 6-phosphate. beta-D-Glucose 6-phosphate + NADP+ <=> D-Glucono-1,5-lactone 6-phosphate + NADPH + H+ (R02736, EC 1.1.1.363, 1.1.1.49). Catalysed by glucose-6-phosphate 1-dehydrogenase: AADG42_02850, AADG42_10755. Alternatively: beta-D-Glucose 6-phosphate + NAD+ <=> D-Glucono-1,5-lactone 6-phosphate + NADH + H+ (R10907, EC 1.1.1.363). Catalysed by glucose-6-phosphate 1-dehydrogenase: AADG42_02850, AADG42_10755.
(2) D-Glucono-1,5-lactone 6-phosphate <=> 6-Phospho-D-gluconate. D-Glucono-1,5-lactone 6-phosphate + H2O <=> 6-Phospho-D-gluconate (R02035, EC 3.1.1.31). Catalysed by 6-phosphogluconolactonase: pgl (AADG42_13325).
(3) 6-Phospho-D-gluconate <=> D-Ribulose 5-phosphate. 6-Phospho-D-gluconate + NADP+ <=> D-Ribulose 5-phosphate + CO2 + NADPH + H+ (R01528, EC 1.1.1.44). Catalysed by 6-phosphogluconate dehydrogenase: gnd (AADG42_18315). Alternatively: 6-Phospho-D-gluconate + NAD+ <=> D-Ribulose 5-phosphate + CO2 + NADH + H+ (R10221, EC 1.1.1.343). Catalysed by 6-phosphogluconate dehydrogenase: gnd.
(4) D-Ribulose 5-phosphate <=> D-Xylulose 5-phosphate. Reaction R01529 (rpe), as in step 13 of reaction sequence 1.
(5) From the product of step 3: D-Ribulose 5-phosphate <=> D-Ribose 5-phosphate. Reaction R01056 (rpiB), as in step 12 of reaction sequence 1.
(6) D-Ribose 5-phosphate + D-Xylulose 5-phosphate <=> Sedoheptulose 7-phosphate + D-Glyceraldehyde 3-phosphate. Reaction R01641 (tkt), as in step 11 of reaction sequence 1.
(7) Sedoheptulose 7-phosphate + D-Glyceraldehyde 3-phosphate <=> D-Erythrose 4-phosphate + D-Fructose 6-phosphate. Reaction R08575 (tal), as in step 9 of reaction sequence 1.
(8) D-Erythrose 4-phosphate + D-Xylulose 5-phosphate <=> D-Fructose 6-phosphate + D-Glyceraldehyde 3-phosphate. Reaction R01067 (tkt), as in step 7 of reaction sequence 1.
(9) D-Fructose 6-phosphate <=> alpha-D-Glucose 6-phosphate. alpha-D-Glucose 6-phosphate <=> D-Fructose 6-phosphate (R13199, EC 5.3.1.9). Catalysed by glucose-6-phosphate isomerase: pgi (AADG42_00210).
(10) alpha-D-Glucose 6-phosphate <=> beta-D-Glucose 6-phosphate (R02739, EC 5.1.3.15, 5.3.1.9). Catalysed by glucose-6-phosphate 1-epimerase: AADG42_00580; glucose-6-phosphate isomerase: pgi.

[Reaction sequence 4]
(1) Pyruvate <=> (S)-2-Acetolactate. (S)-2-Acetolactate + CO2 <=> 2 Pyruvate (R00226, EC 2.2.1.6). Catalysed by acetolactate synthase I/II/III large subunit: AADG42_06510, AADG42_07980, AADG42_12025; acetolactate synthase I/III small subunit: ilvN (AADG42_12020).
(2) (S)-2-Acetolactate <=> 3-Hydroxy-3-methyl-2-oxobutanoic acid (R05071, EC 1.1.1.86). Catalysed by ketol-acid reductoisomerase: ilvC (AADG42_12015).
(3) 3-Hydroxy-3-methyl-2-oxobutanoic acid => (R)-2,3-Dihydroxy-3-methylbutanoate. (R)-2,3-Dihydroxy-3-methylbutanoate + NADP+ <=> 3-Hydroxy-3-methyl-2-oxobutanoic acid + NADPH + H+ (R04440, EC 1.1.1.86). Catalysed by ketol-acid reductoisomerase: ilvC.
- Alternative to steps 2-3: (S)-2-Acetolactate => (R)-2,3-Dihydroxy-3-methylbutanoate. (R)-2,3-Dihydroxy-3-methylbutanoate + NADP+ <=> (S)-2-Acetolactate + NADPH + H+ (R04439, EC 1.1.1.86). Catalysed by ketol-acid reductoisomerase: ilvC.
(4) (R)-2,3-Dihydroxy-3-methylbutanoate <=> 3-Methyl-2-oxobutanoic acid. (R)-2,3-Dihydroxy-3-methylbutanoate <=> 3-Methyl-2-oxobutanoic acid + H2O (R04441, EC 4.2.1.9). Catalysed by dihydroxy-acid dehydratase: ilvD (AADG42_12035).
(5) 3-Methyl-2-oxobutanoic acid <=> L-Valine. L-Valine + 2-Oxoglutarate <=> 3-Methyl-2-oxobutanoic acid + L-Glutamate (R01214, EC 2.6.1.42). Catalysed by branched-chain amino acid aminotransferase: AADG42_03050, AADG42_11170, AADG42_11975.
(6) New starting compound: 2-Oxobutanoate <=> (S)-2-Aceto-2-hydroxybutanoate. Pyruvate + 2-Oxobutanoate <=> (S)-2-Aceto-2-hydroxybutanoate + CO2 (R08648, EC 2.2.1.6). Catalysed by acetolactate synthase I/II/III large subunit: AADG42_06510, AADG42_07980, AADG42_12025; acetolactate synthase I/III small subunit: ilvN.
(7) (S)-2-Aceto-2-hydroxybutanoate <=> (R)-3-Hydroxy-3-methyl-2-oxopentanoate (R05069, EC 1.1.1.86). Catalysed by ketol-acid reductoisomerase: ilvC.
(8) (R)-3-Hydroxy-3-methyl-2-oxopentanoate => (R)-2,3-Dihydroxy-3-methylpentanoate. (R)-2,3-Dihydroxy-3-methylpentanoate + NADP+ <=> (R)-3-Hydroxy-3-methyl-2-oxopentanoate + NADPH + H+ (R05068, EC 1.1.1.86). Catalysed by ketol-acid reductoisomerase: ilvC.
(9) (R)-2,3-Dihydroxy-3-methylpentanoate <=> (S)-3-Methyl-2-oxopentanoic acid. (R)-2,3-Dihydroxy-3-methylpentanoate <=> (S)-3-Methyl-2-oxopentanoic acid + H2O (R05070, EC 4.2.1.9). Catalysed by dihydroxy-acid dehydratase: ilvD.
(10) (S)-3-Methyl-2-oxopentanoic acid <=> L-Isoleucine. L-Isoleucine + 2-Oxoglutarate <=> (S)-3-Methyl-2-oxopentanoic acid + L-Glutamate (R02199, EC 2.6.1.42). Catalysed by branched-chain amino acid aminotransferase: AADG42_03050, AADG42_11170, AADG42_11975.

[Reaction sequence 5]
(1) 5-Phospho-alpha-D-ribose 1-diphosphate <=> 1-(5-Phospho-D-ribosyl)-ATP. 1-(5-Phospho-D-ribosyl)-ATP + Diphosphate <=> ATP + 5-Phospho-alpha-D-ribose 1-diphosphate (R01071, EC 2.4.2.17). Catalysed by ATP phosphoribosyltransferase: hisG (AADG42_12350).
(2) 1-(5-Phospho-D-ribosyl)-ATP <=> Phosphoribosyl-AMP. 1-(5-Phospho-D-ribosyl)-ATP + H2O <=> Phosphoribosyl-AMP + Diphosphate (R04035, EC 3.6.1.31). Catalysed by phosphoribosyl-ATP pyrophosphohydrolase: AADG42_12355.
(3) Phosphoribosyl-AMP <=> 5-(5-Phospho-D-ribosylaminoformimino)-1-(5-phosphoribosyl)-imidazole-4-carboxamide. Phosphoribosyl-AMP + H2O <=> 5-(5-Phospho-D-ribosylaminoformimino)-1-(5-phosphoribosyl)-imidazole-4-carboxamide (R04037, EC 3.5.4.19). Catalysed by phosphoribosyl-AMP cyclohydrolase: hisI (AADG42_08860).
(4) 5-(5-Phospho-D-ribosylaminoformimino)-1-(5-phosphoribosyl)-imidazole-4-carboxamide <=> N-(5'-Phospho-D-1'-ribulosylformimino)-5-amino-1-(5''-phospho-D-ribosyl)-4-imidazolecarboxamide (R04640, EC 5.3.1.16). Catalysed by phosphoribosyl isomerase A: priA (AADG42_09035).
(5) N-(5'-Phospho-D-1'-ribulosylformimino)-5-amino-1-(5''-phospho-D-ribosyl)-4-imidazolecarboxamide <=> D-erythro-1-(Imidazol-4-yl)glycerol 3-phosphate. N-(5'-Phospho-D-1'-ribulosylformimino)-5-amino-1-(5''-phospho-D-ribosyl)-4-imidazolecarboxamide + L-Glutamine <=> D-erythro-1-(Imidazol-4-yl)glycerol 3-phosphate + 1-(5'-Phosphoribosyl)-5-amino-4-imidazolecarboxamide + L-Glutamate (R04558, EC 4.3.2.10). Catalysed by imidazole glycerol-phosphate synthase subunit HisF: hisF (AADG42_12050); imidazole glycerol-phosphate synthase subunit HisH: hisH (AADG42_08990).
(6) D-erythro-1-(Imidazol-4-yl)glycerol 3-phosphate <=> 3-(Imidazol-4-yl)-2-oxopropyl phosphate. D-erythro-1-(Imidazol-4-yl)glycerol 3-phosphate <=> 3-(Imidazol-4-yl)-2-oxopropyl phosphate + H2O (R03457, EC 4.2.1.19). Catalysed by imidazoleglycerol-phosphate dehydratase: hisB (AADG42_08985).
(7) 3-(Imidazol-4-yl)-2-oxopropyl phosphate <=> L-Histidinol phosphate. L-Histidinol phosphate + 2-Oxoglutarate <=> 3-(Imidazol-4-yl)-2-oxopropyl phosphate + L-Glutamate (R03243, EC 2.6.1.9). Catalysed by histidinol-phosphate aminotransferase: hisC (AADG42_04960), AADG42_08980, cobC (AADG42_17545).
(8) L-Histidinol phosphate <=> L-Histidinol. L-Histidinol phosphate + H2O <=> L-Histidinol + Orthophosphate (R03013, EC 3.1.3.15). Catalysed by histidinol-phosphatase: AADG42_08390.
(9) L-Histidinol <=> L-Histidinal. L-Histidinol + NAD+ <=> L-Histidinal + NADH + H+ (R03012, EC 1.1.1.23). Catalysed by histidinol dehydrogenase: hisD (AADG42_08975).
(10) L-Histidinal <=> L-Histidine. L-Histidinal + H2O + NAD+ <=> L-Histidine + NADH + H+ (R01163, EC 1.1.1.23). Catalysed by histidinol dehydrogenase: hisD.

[Reaction sequence 6]
(1) L-Aspartate <=> 4-Phospho-L-aspartate. ATP + L-Aspartate <=> ADP + 4-Phospho-L-aspartate (R00480, EC 2.7.2.4). Catalysed by aspartate kinase: AADG42_04310.
(2) 4-Phospho-L-aspartate <=> L-Aspartate 4-semialdehyde. L-Aspartate 4-semialdehyde + Orthophosphate + NADP+ <=> 4-Phospho-L-aspartate + NADPH + H+ (R02291, EC 1.2.1.11). Catalysed by aspartate-semialdehyde dehydrogenase: AADG42_04995.
(3) L-Aspartate 4-semialdehyde <=> (2S,4S)-4-Hydroxy-2,3,4,5-tetrahydrodipicolinate. L-Aspartate 4-semialdehyde + Pyruvate <=> (2S,4S)-4-Hydroxy-2,3,4,5-tetrahydrodipicolinate + H2O (R10147, EC 4.3.3.7). Catalysed by 4-hydroxy-tetrahydrodipicolinate synthase: AADG42_07070, dapA (AADG42_14450).
(4) (2S,4S)-4-Hydroxy-2,3,4,5-tetrahydrodipicolinate <=> 2,3,4,5-Tetrahydrodipicolinate. 2,3,4,5-Tetrahydrodipicolinate + NAD+ + H2O <=> (2S,4S)-4-Hydroxy-2,3,4,5-tetrahydrodipicolinate + NADH + H+ (R04198, EC 1.17.1.8). Catalysed by 4-hydroxy-tetrahydrodipicolinate reductase: dapB (AADG42_12860). Alternatively: 2,3,4,5-Tetrahydrodipicolinate + NADP+ + H2O <=> (2S,4S)-4-Hydroxy-2,3,4,5-tetrahydrodipicolinate + NADPH + H+ (R04199, EC 1.17.1.8). Catalysed by 4-hydroxy-tetrahydrodipicolinate reductase: dapB.
(5) 2,3,4,5-Tetrahydrodipicolinate <=> N-Succinyl-2-L-amino-6-oxoheptanedioate. Succinyl-CoA + 2,3,4,5-Tetrahydrodipicolinate + H2O <=> CoA + N-Succinyl-2-L-amino-6-oxoheptanedioate (R04365, EC 2.3.1.117). Catalysed by 2,3,4,5-tetrahydropyridine-2,6-dicarboxylate N-succinyltransferase: dapD (AADG42_14495).
(6) N-Succinyl-2-L-amino-6-oxoheptanedioate <=> N-Succinyl-LL-2,6-diaminoheptanedioate. N-Succinyl-LL-2,6-diaminoheptanedioate + 2-Oxoglutarate <=> N-Succinyl-2-L-amino-6-oxoheptanedioate + L-Glutamate (R04475, EC 2.6.1.17). Catalysed by acetylornithine/N-succinyldiaminopimelate aminotransferase: AADG42_12245; N-succinyldiaminopimelate aminotransferase: AADG42_09430.
(7) N-Succinyl-LL-2,6-diaminoheptanedioate <=> LL-2,6-Diaminoheptanedioate. N-Succinyl-LL-2,6-diaminoheptanedioate + H2O <=> Succinate + LL-2,6-Diaminoheptanedioate (R02734, EC 3.5.1.18). Catalysed by succinyl-diaminopimelate desuccinylase: AADG42_10500, dapE (AADG42_14490).
(8) LL-2,6-Diaminoheptanedioate <=> meso-2,6-Diaminoheptanedioate (R02735, EC 5.1.1.7). Catalysed by diaminopimelate epimerase: dapF (AADG42_11780).
(9) meso-2,6-Diaminoheptanedioate <=> L-Lysine. meso-2,6-Diaminoheptanedioate <=> L-Lysine + CO2 (R00451, EC 4.1.1.20). Catalysed by diaminopimelate decarboxylase: lysA (AADG42_08500).

[Reaction sequence 7 (genes listed for only part of it)]
(1) L-Aspartate <=> 4-Phospho-L-aspartate. Reaction R00480 (AADG42_04310), as in step 1 of reaction sequence 6.
(2) 4-Phospho-L-aspartate <=> L-Aspartate 4-semialdehyde. Reaction R02291 (AADG42_04995), as in step 2 of reaction sequence 6.
(3) L-Aspartate 4-semialdehyde <=> L-Homoserine. L-Homoserine + NAD+ <=> L-Aspartate 4-semialdehyde + NADH + H+ (R01773, EC 1.1.1.3). Catalysed by homoserine dehydrogenase: AADG42_08505. Alternatively: L-Homoserine + NADP+ <=> L-Aspartate 4-semialdehyde + NADPH + H+ (R01775, EC 1.1.1.3). Catalysed by homoserine dehydrogenase: AADG42_08505.
(4) L-Homoserine <=> O-Succinyl-L-homoserine. Succinyl-CoA + L-Homoserine <=> CoA + O-Succinyl-L-homoserine (R01777, EC 2.3.1.46). Catalysed by homoserine O-acetyltransferase/O-succinyltransferase: AADG42_10285.
(5) O-Succinyl-L-homoserine <=> L-Cystathionine. O-Succinyl-L-homoserine + L-Cysteine <=> L-Cystathionine + Succinate (R03260, EC 2.5.1.48). Catalysed by cystathionine gamma-synthase: metB (AADG42_09425).
(6) From the product of step 3: L-Homoserine <=> O-Phospho-L-homoserine. ATP + L-Homoserine <=> ADP + O-Phospho-L-homoserine (R01771, EC 2.7.1.39). Catalysed by homoserine kinase: thrB (AADG42_08510).
(7) O-Phospho-L-homoserine <=> L-Cystathionine. Reaction R13363. No gene is listed for this step.
(8) L-Cystathionine <=> L-Homocysteine. L-Cystathionine + H2O <=> L-Homocysteine + Ammonia + Pyruvate (R01286, EC 4.4.1.13). Catalysed by cysteine-S-conjugate beta-lyase: AADG42_11020.
(9) L-Homocysteine <=> L-Methionine. 5-Methyltetrahydrofolate + L-Homocysteine <=> Tetrahydrofolate + L-Methionine (R00946, EC 2.1.1.13). Catalysed by 5-methyltetrahydrofolate--homocysteine methyltransferase: metH (AADG42_09665). Alternatively: 5-Methyltetrahydropteroyltri-L-glutamate + L-Homocysteine <=> Tetrahydropteroyltri-L-glutamate + L-Methionine (R04405, EC 2.1.1.14). Catalysed by 5-methyltetrahydropteroyltriglutamate--homocysteine methyltransferase: AADG42_01140.

[Reaction sequence 8]
(1) L-Glutamate <=> L-Glutamyl-tRNA(Glu). tRNA(Glu) + L-Glutamate + ATP <=> L-Glutamyl-tRNA(Glu) + Diphosphate + AMP (R05578, EC 6.1.1.17). Catalysed by glutamyl-tRNA synthetase: gltX (AADG42_11955), gluQRS (AADG42_12110).
(2) L-Glutamyl-tRNA(Glu) <=> (S)-4-Amino-5-oxopentanoate. L-Glutamyl-tRNA(Glu) + NADPH + H+ <=> (S)-4-Amino-5-oxopentanoate + tRNA(Glu) + NADP+ (R04109, EC 1.2.1.70). Catalysed by glutamyl-tRNA reductase: AADG42_05065.
(3) (S)-4-Amino-5-oxopentanoate <=> 5-Aminolevulinate. 5-Aminolevulinate <=> (S)-4-Amino-5-oxopentanoate (R02272, EC 5.4.3.8). Catalysed by glutamate-1-semialdehyde 2,1-aminomutase: hemL (AADG42_05095).
(4) 5-Aminolevulinate <=> Porphobilinogen. 2 5-Aminolevulinate <=> Porphobilinogen + 2 H2O (R00036, EC 4.2.1.24). Catalysed by porphobilinogen synthase: hemB (AADG42_05080).
(5) Porphobilinogen <=> Hydroxymethylbilane. 4 Porphobilinogen + H2O <=> Hydroxymethylbilane + 4 Ammonia (R00084, EC 2.5.1.61). Catalysed by hydroxymethylbilane synthase: hemC (AADG42_05070).
(6) Hydroxymethylbilane <=> Uroporphyrinogen III. Hydroxymethylbilane <=> Uroporphyrinogen III + H2O (R03165, EC 4.2.1.75). Catalysed by uroporphyrinogen III methyltransferase / synthase: AADG42_05075.
(7) Uroporphyrinogen III <=> Coproporphyrinogen III. Uroporphyrinogen III <=> Coproporphyrinogen III + 4 CO2 (R03197, EC 4.1.1.37). Catalysed by uroporphyrinogen decarboxylase: hemE (AADG42_11330).
(8) Coproporphyrinogen III <=> Protoporphyrinogen IX. Coproporphyrinogen III + 2 S-Adenosyl-L-methionine <=> Protoporphyrinogen IX + 2 CO2 + 2 L-Methionine + 2 5'-Deoxyadenosine (R06895, EC 1.3.98.3). Catalysed by oxygen-independent coproporphyrinogen III oxidase: AADG42_17420.
(9) Protoporphyrinogen IX <=> Protoporphyrin. Protoporphyrinogen IX + 3 Oxygen <=> Protoporphyrin + 3 Hydrogen peroxide (R03222, EC 1.3.3.4). Catalysed by protoporphyrinogen/coproporphyrinogen III oxidase: hemG (AADG42_17975).
(10) Protoporphyrin <=> Heme. Protoporphyrin + Fe2+ <=> Heme + 2 H+ (R00310, EC 4.98.1.1). Catalysed by protoporphyrin/coproporphyrin ferrochelatase: AADG42_11460.

[Reaction sequence 9]
(1) Oxaloacetate <=> Phosphoenolpyruvate. GTP + Oxaloacetate <=> GDP + Phosphoenolpyruvate + CO2 (R00431, EC 4.1.1.32). Catalysed by phosphoenolpyruvate carboxykinase (GTP): AADG42_03870. Alternatively: ITP + Oxaloacetate <=> IDP + Phosphoenolpyruvate + CO2 (R00726, EC 4.1.1.32). Catalysed by phosphoenolpyruvate carboxykinase (GTP): AADG42_03870.
(2) Phosphoenolpyruvate <=> 2-Phospho-D-glycerate. 2-Phospho-D-glycerate <=> Phosphoenolpyruvate + H2O (R00658, EC 4.2.1.11). Catalysed by enolase 1/2/3: eno (AADG42_15365).
(3) 2-Phospho-D-glycerate <=> 3-Phospho-D-glycerate (R01518, EC 5.4.2.11). Catalysed by 2,3-bisphosphoglycerate-dependent phosphoglycerate mutase: AADG42_05315.
(4) 3-Phospho-D-glycerate <=> 3-Phospho-D-glyceroyl phosphate. Reaction R01512 (AADG42_13350), as in step 2 of reaction sequence 1.
(5) 3-Phospho-D-glyceroyl phosphate <=> D-Glyceraldehyde 3-phosphate. Reaction R01061 (gap), as in step 3 of reaction sequence 1.
(6) D-Glyceraldehyde 3-phosphate <=> Glycerone phosphate. Reaction R01015 (tpiA), as in step 4 of reaction sequence 1.
(7) Glycerone phosphate + D-Glyceraldehyde 3-phosphate <=> D-Fructose 1,6-bisphosphate. Reaction R01068 (fbaA), as in step 5 of reaction sequence 1.
(8) D-Fructose 1,6-bisphosphate <=> D-Fructose 6-phosphate. Reaction R00762 (AADG42_17735, glpX), as in step 6 of reaction sequence 1.

[Reaction sequence 10]
(1) L-Glutamyl-tRNA(Glu) <=> (S)-4-Amino-5-oxopentanoate. Reaction R04109 (AADG42_05065), as in step 2 of reaction sequence 8.
(2) (S)-4-Amino-5-oxopentanoate <=> 5-Aminolevulinate. Reaction R02272 (hemL), as in step 3 of reaction sequence 8.
(3) 5-Aminolevulinate <=> Porphobilinogen. Reaction R00036 (hemB), as in step 4 of reaction sequence 8.
(4) Porphobilinogen <=> Hydroxymethylbilane. Reaction R00084 (hemC), as in step 5 of reaction sequence 8.
(5) Hydroxymethylbilane <=> Uroporphyrinogen III. Reaction R03165 (AADG42_05075), as in step 6 of reaction sequence 8.
(6) Uroporphyrinogen III <=> Coproporphyrinogen III. Reaction R03197 (hemE), as in step 7 of reaction sequence 8.
(7) Coproporphyrinogen III <=> Coproporphyrin III. Coproporphyrinogen III + 3 Oxygen <=> Coproporphyrin III + 3 Hydrogen peroxide (R04178, EC 1.3.3.15). Catalysed by protoporphyrinogen/coproporphyrinogen III oxidase: hemG.
(8) Coproporphyrin III <=> Fe-coproporphyrin III. Fe-coproporphyrin III + 2 H+ <=> Coproporphyrin III + Fe2+ (R11329, EC 4.99.1.9). Catalysed by protoporphyrin/coproporphyrin ferrochelatase: AADG42_11460.
(9) Fe-coproporphyrin III <=> Heme. Fe-coproporphyrin III + 2 Hydrogen peroxide <=> Heme + 2 CO2 + 4 H2O (R11522, EC 1.3.98.5). Catalysed by hydrogen peroxide-dependent heme synthase: hemQ (AADG42_11325).

[Reaction sequence 11]
(1) L-Glutamyl-tRNA(Glu) <=> (S)-4-Amino-5-oxopentanoate. Reaction R04109 (AADG42_05065), as in step 2 of reaction sequence 8.
(2) (S)-4-Amino-5-oxopentanoate <=> 5-Aminolevulinate. Reaction R02272 (hemL), as in step 3 of reaction sequence 8.
(3) 5-Aminolevulinate <=> Porphobilinogen. Reaction R00036 (hemB), as in step 4 of reaction sequence 8.
(4) Porphobilinogen <=> Hydroxymethylbilane. Reaction R00084 (hemC), as in step 5 of reaction sequence 8.
(5) Hydroxymethylbilane <=> Uroporphyrinogen III. Reaction R03165 (AADG42_05075), as in step 6 of reaction sequence 8.
(6) Uroporphyrinogen III <=> Precorrin 2. 2 S-Adenosyl-L-methionine + Uroporphyrinogen III <=> 2 S-Adenosyl-L-homocysteine + Precorrin 2 (R03194, EC 2.1.1.107). Catalysed by uroporphyrin-III C-methyltransferase / precorrin-2 dehydrogenase / sirohydrochlorin ferrochelatase: cobA (AADG42_10950); uroporphyrin-III C-methyltransferase: cobA (AADG42_04760); uroporphyrinogen III methyltransferase / synthase: AADG42_05075.
(7) Precorrin 2 <=> Sirohydrochlorin. Precorrin 2 + NAD+ <=> Sirohydrochlorin + NADH + H+ (R03947, EC 1.3.1.76). Catalysed by uroporphyrin-III C-methyltransferase / precorrin-2 dehydrogenase / sirohydrochlorin ferrochelatase: cobA.
(8) Sirohydrochlorin <=> Siroheme. Siroheme + 2 H+ <=> Fe2+ + Sirohydrochlorin (R02864, EC 4.99.1.4). Catalysed by uroporphyrin-III C-methyltransferase / precorrin-2 dehydrogenase / sirohydrochlorin ferrochelatase: cobA.

[Reaction sequence 12 (genes listed for only part of it)]
(1) trans-Cinnamate <=> cis-3-(3-Carboxyethenyl)-3,5-cyclohexadiene-1,2-diol. trans-Cinnamate + Oxygen + NADH + H+ <=> cis-3-(3-Carboxyethenyl)-3,5-cyclohexadiene-1,2-diol + NAD+ (R06783, EC 1.14.12.19). Catalysed by 3-phenylpropionate/trans-cinnamate dioxygenase ferredoxin reductase component: AADG42_02125, AADG42_07155; 3-phenylpropionate/trans-cinnamate dioxygenase subunit alpha: AADG42_01715; 3-phenylpropionate/trans-cinnamate dioxygenase ferredoxin component: AADG42_07555.
(2) cis-3-(3-Carboxyethenyl)-3,5-cyclohexadiene-1,2-diol <=> trans-2,3-Dihydroxycinnamate. Reaction R06785. No gene is listed for this step.
(3) From the substrate of step 1: trans-Cinnamate <=> trans-3-Hydroxycinnamate. Reaction R06781. No gene is listed for this step.
(4) trans-3-Hydroxycinnamate <=> trans-2,3-Dihydroxycinnamate. trans-3-Hydroxycinnamate + Oxygen + NADH + H+ <=> trans-2,3-Dihydroxycinnamate + H2O + NAD+ (R06787, EC 1.14.13.127). Catalysed by 3-(3-hydroxy-phenyl)propionate hydroxylase: AADG42_17810.
(5) trans-2,3-Dihydroxycinnamate <=> 2-Hydroxy-6-ketononatrienedioate. trans-2,3-Dihydroxycinnamate + Oxygen <=> 2-Hydroxy-6-ketononatrienedioate (R06788, EC 1.13.11.16). Catalysed by 2,3-dihydroxyphenylpropionate 1,2-dioxygenase: AADG42_00960, AADG42_17805.
(6) 2-Hydroxy-6-ketononatrienedioate <=> 2-Hydroxy-2,4-pentadienoate. 2-Hydroxy-6-ketononatrienedioate + H2O <=> 2-Hydroxy-2,4-pentadienoate + Fumarate (R06789, EC 3.7.1.14). Catalysed by 2-hydroxy-6-oxonona-2,4-dienedioate hydrolase: AADG42_00145, AADG42_00955, AADG42_01760, AADG42_17800.
(7) 2-Hydroxy-2,4-pentadienoate <=> 4-Hydroxy-2-oxopentanoate. 2-Hydroxy-2,4-pentadienoate + H2O <=> 4-Hydroxy-2-oxopentanoate (R02601, EC 4.2.1.80). Catalysed by 2-keto-4-pentenoate hydratase: AADG42_07590; 2-oxopent-4-enoate/cis-2-oxohex-4-enoate hydratase: AADG42_17625.
(8) 4-Hydroxy-2-oxopentanoate <=> Acetaldehyde. Acetaldehyde + Pyruvate <=> 4-Hydroxy-2-oxopentanoate (R00750, EC 4.1.3.39). Catalysed by 4-hydroxy 2-oxovalerate aldolase: dmpG (AADG42_07580).
(9) Acetaldehyde <=> Acetyl-CoA. Acetaldehyde + CoA + NAD+ <=> Acetyl-CoA + NADH + H+ (R00228, EC 1.2.1.10). Catalysed by acetaldehyde dehydrogenase: AADG42_07585.

[Reaction sequence 13]
(1) D-Fructose 6-phosphate <=> D-Glucosamine 6-phosphate. L-Glutamine + D-Fructose 6-phosphate <=> L-Glutamate + D-Glucosamine 6-phosphate (R00768, EC 2.6.1.16). Catalysed by glutamine---fructose-6-phosphate transaminase (isomerizing): glmS (AADG42_16390).
(2) D-Glucosamine 6-phosphate <=> alpha-D-Glucosamine 1-phosphate. alpha-D-Glucosamine 1-phosphate <=> D-Glucosamine 6-phosphate (R02060, EC 5.4.2.10). Catalysed by phosphoglucosamine mutase: glmM (AADG42_16405).
(3) alpha-D-Glucosamine 1-phosphate <=> N-Acetyl-alpha-D-glucosamine 1-phosphate. Acetyl-CoA + alpha-D-Glucosamine 1-phosphate <=> CoA + N-Acetyl-alpha-D-glucosamine 1-phosphate (R05332, EC 2.3.1.157). Catalysed by bifunctional UDP-N-acetylglucosamine pyrophosphorylase / glucosamine-1-phosphate N-acetyltransferase: glmU (AADG42_15560).
(4) N-Acetyl-alpha-D-glucosamine 1-phosphate <=> UDP-N-acetyl-alpha-D-glucosamine. UTP + N-Acetyl-alpha-D-glucosamine 1-phosphate <=> Diphosphate + UDP-N-acetyl-alpha-D-glucosamine (R00416, EC 2.7.7.23). Catalysed by bifunctional UDP-N-acetylglucosamine pyrophosphorylase / glucosamine-1-phosphate N-acetyltransferase: glmU.
(5) UDP-N-acetyl-alpha-D-glucosamine <=> UDP-N-acetyl-3-(1-carboxyvinyl)-D-glucosamine. Phosphoenolpyruvate + UDP-N-acetyl-alpha-D-glucosamine <=> UDP-N-acetyl-3-(1-carboxyvinyl)-D-glucosamine + Orthophosphate (R00660, EC 2.5.1.7). Catalysed by UDP-N-acetylglucosamine 1-carboxyvinyltransferase: AADG42_10380.
(6) UDP-N-acetyl-3-(1-carboxyvinyl)-D-glucosamine <=> UDP-N-acetylmuramate. UDP-N-acetylmuramate + NAD+ <=> UDP-N-acetyl-3-(1-carboxyvinyl)-D-glucosamine + NADH + H+ (R03191, EC 1.3.1.98). Catalysed by UDP-N-acetylmuramate dehydrogenase: AADG42_16680. Alternatively: UDP-N-acetylmuramate + NADP+ <=> UDP-N-acetyl-3-(1-carboxyvinyl)-D-glucosamine + NADPH + H+ (R03192, EC 1.3.1.98). Catalysed by UDP-N-acetylmuramate dehydrogenase: AADG42_16680.

[Reaction sequence 14]
(1) L-Glutamate <=> N-Acetyl-L-glutamate. Acetyl-CoA + L-Glutamate <=> CoA + N-Acetyl-L-glutamate (R00259, EC 2.3.1.1). Catalysed by glutamate N-acetyltransferase / amino-acid N-acetyltransferase: argJ (AADG42_12255); amino-acid N-acetyltransferase: argA (AADG42_17175).
(2) N-Acetyl-L-glutamate <=> N-Acetyl-L-glutamate 5-phosphate. ATP + N-Acetyl-L-glutamate <=> ADP + N-Acetyl-L-glutamate 5-phosphate (R02649, EC 2.7.2.8). Catalysed by acetylglutamate kinase: argB (AADG42_12250).
(3) N-Acetyl-L-glutamate 5-phosphate <=> N-Acetyl-L-glutamate 5-semialdehyde. N-Acetyl-L-glutamate 5-semialdehyde + Orthophosphate + NADP+ <=> N-Acetyl-L-glutamate 5-phosphate + NADPH + H+ (R03443, EC 1.2.1.38). Catalysed by N-acetyl-gamma-glutamyl-phosphate reductase: argC (AADG42_12260).

This pathway is Metabolic pathways - Ammonicoccus fulvus.
KEGG pathway afuv01100
Class: Pathway map
